AGORA2 Staphylococcus aureus subsp aureus VRS5: Folate metabolism
Organism: Staphylococcus aureus subsp aureus VRS5
24 reactions and 18 genes.

- chorismate + L-glutamine -> 4-amino-4-deoxychorismate + L-glutamate in the cytosol. 4-amino-4-deoxychorismate synthase (EC 2.6.1.85), encoded by 1116218.3.645_21.peg or 1116218.3.646_22.peg.
- 4-amino-4-deoxychorismate -> 4-Aminobenzoate + proton + Pyruvate in the cytosol. 4-aminobenzoate synthase (EC 4.1.3.38), encoded by 1116218.3.647.peg.
- 2-Amino-4-hydroxy-6-hydroxymethyl-7,8-dihydropteridine + 4-Aminobenzoate -> Dihydropteroate + Water in the cytosol. dihydropteroate synthase (EC 2.5.1.15), encoded by MQI_RS07770.
- ATP + Dihydropteroate + L-glutamate -> ADP + 7,8-Dihydrofolate + proton + hydrogenphosphate in the cytosol. dihydrofolate synthase (EC 6.3.2.12), encoded by 1116218.3.1534_11_19.peg.
- 7,8-Dihydrofolate + Nicotinamide adenine dinucleotide phosphate <-> Folate + Nicotinamide adenine dinucleotide phosphate - reduced in the cytosol. dihydrofolate reductase (EC 1.5.1.3), encoded by MQI_RS12025.
- 7,8-Dihydrofolate + proton + Nicotinamide adenine dinucleotide phosphate - reduced <-> Nicotinamide adenine dinucleotide phosphate + 5,6,7,8-Tetrahydrofolate in the cytosol. Dihydrofolate Reductase (EC 1.5.1.3), encoded by 1116218.3.1301_12.peg.
- ATP + L-glutamate + 5,6,7,8-Tetrahydrofolate -> ADP + proton + hydrogenphosphate + Tetrahydrofolyl-[Glu](2) in the cytosol. TetrahydrofolateL-glutamate gamma-ligase (ADP-forming) (EC 6.3.2.17), encoded by 1116218.3.1534_11_19.peg.
- ATP + Formate + 5,6,7,8-Tetrahydrofolate -> 10-Formyltetrahydrofolate + ADP + hydrogenphosphate in the cytosol. Formate-Tetrahydrofolate Ligase (EC 6.3.2.17), encoded by MQI_RS13495.
- 10-Formyltetrahydrofolate + ATP + 4 L-glutamate -> 10-formyltetrahydrofolate-[Glu](5) + ADP + 3 Water + proton + hydrogenphosphate in the cytosol. Folylpolyglutamate Synthetase (10Fthf) (EC 6.3.2.17), encoded by MQI_RS13160 and MQI_RS13160.
- Water + 5,10-Methenyltetrahydrofolate <-> 10-Formyltetrahydrofolate + proton in the cytosol. Methenyltetrahydrofolate Cyclohydrolase (EC 3.5.4.9), encoded by MQI_RS13495 or (MQI_RS10180 and MQI_RS10180).
- 2-Amino-4-hydroxy-6-hydroxymethyl-7,8-dihydropteridine diphosphate + 4-Aminobenzoate -> Dihydropteroate + Diphosphate in the cytosol. dihydropteroate synthase (EC 2.5.1.15), encoded by 1116218.3.448.peg.
- 7,8-dihydroneopterin 3-triphosphate(4-) + 3 Water -> Dihydroneopterin + 2 proton + 3 hydrogenphosphate in the cytosol. alkaline phosphatase (Dihydroneopterin) (EC 3.1.3.1), encoded by MQI_RS18015.
- Dihydroneopterin -> 2-Amino-4-hydroxy-6-hydroxymethyl-7,8-dihydropteridine + glycolaldehyde in the cytosol. dihydroneopterin aldolase (EC 4.1.2.25), encoded by 1116218.3.449_7.peg.
- 2-Amino-4-hydroxy-6-hydroxymethyl-7,8-dihydropteridine + ATP -> 2-Amino-4-hydroxy-6-hydroxymethyl-7,8-dihydropteridine diphosphate + AMP + proton in the cytosol. 2-amino-4-hydroxy-6-hydroxymethyldihydropteridine diphosphokinase (EC 2.7.6.3), encoded by 1116218.3.450.peg.
- meso-2,6-Diaminoheptanedioate + Water + Nicotinamide adenine dinucleotide phosphate <-> proton + L-2-Amino-6-oxopimelate + Nicotinamide adenine dinucleotide phosphate - reduced + Ammonium in the cytosol. Meso-diaminopimelate D-dehydrogenase (EC 1.4.1.16), encoded by 1116218.3.1276.peg.
- 7,8-dihydroneopterin 3-triphosphate(4-) + Water -> Dihydroneopterin monophosphate + proton + Diphosphate in the cytosol. Dihydroneopterin triphosphate pyrophosphatase (EC 3.6.1.-), no gene assigned.
- Dihydroneopterin monophosphate + Water -> Dihydroneopterin + hydrogenphosphate in the cytosol. Dihydroneopterin monophosphate dephosphorylase (EC 3.6.1.-), no gene assigned.
- 5-formyltetrahydrofolate(2-) + ATP -> ADP + 5,10-Methenyltetrahydrofolate + hydrogenphosphate in the cytosol. 5-Formethyltetrahydrofolate Cyclo-Ligase (EC 6.3.3.2), encoded by MQI_RS12645.
- 5,10-Methylenetetrahydrofolate + Nicotinamide adenine dinucleotide phosphate <-> 5,10-Methenyltetrahydrofolate + Nicotinamide adenine dinucleotide phosphate - reduced in the cytosol. Methylenetetrahydrofolate Dehydrogenase (NADP) (EC 1.5.1.5), encoded by MQI_RS10180 and MQI_RS10180.
- 5-Methyltetrahydrofolate + Nicotinamide adenine dinucleotide phosphate <-> 2 proton + 5,10-Methylenetetrahydrofolate + Nicotinamide adenine dinucleotide phosphate - reduced in the cytosol. methylenetetrahydrofolate reductase NADPH2 (EC 1.5.1.20), encoded by MQI_RS07105.
- GTP + Water -> Formamidopyrimidine nucleoside triphosphate in the cytosol. GTP 7, 8-8, 9-Dihydrolase (EC 3.5.4.16), encoded by MQI_RS08055.
- Formamidopyrimidine nucleoside triphosphate + Water -> 2,5-Diaminopyrimidine nucleoside triphosphate + Formate + proton in the cytosol. Formamidopyrimidine Nucleoside Triphosphate 7, 8-8, 9-Dihydrolase (EC 3.5.4.16), encoded by MQI_RS08055.
- 2,5-Diaminopyrimidine nucleoside triphosphate -> 2,5-Diamino-6-(5-triphosphoryl-3,4-trihydroxy-2-oxopentyl)- amino-4-oxopyrimidine in the cytosol. GTP 7, 8-8, 9-Dihydrolase (EC 3.5.4.16), encoded by MQI_RS08055.
- 7,8-dihydroneopterin 3-triphosphate(4-) + Water -> 2,5-Diamino-6-(5-triphosphoryl-3,4-trihydroxy-2-oxopentyl)- amino-4-oxopyrimidine in the cytosol. 2-Amino-4-Hydroxy-6- (Erythro-1, 2, 3-Trihydroxypropyl) Dihydropteridine Triphosphate 7, 8-8, 9-Dihydrolase (EC 3.5.4.16), encoded by MQI_RS08055.

Genes: 1116218.3.647.peg, 1116218.3.645_21.peg, 1116218.3.646_22.peg, MQI_RS18015, 1116218.3.1276.peg, MQI_RS12025, 1116218.3.1301_12.peg, 1116218.3.1534_11_19.peg, 1116218.3.449_7.peg, MQI_RS07770, 1116218.3.448.peg, MQI_RS13160, MQI_RS12645, MQI_RS13495, 1116218.3.450.peg, MQI_RS07105, MQI_RS10180, MQI_RS08055